Organism: Mus musculus
Category: Metabolic
Propagated by homology from PW022514

Description:
A triglyceride (TG, triacylglycerol, TAG, or triacylglyceride) is an ester derived from glycerol and three fatty acids. Triglycerides are the main constituents of body fat in humans and other animals, as well as vegetable fat. They are also present in the blood to enable the bidirectional transference of adipose fat and blood glucose from the liver, and are a major component of human skin oils. (Wikipedia) De novo biosynthesis of triglycerides is also known as the phosphatidic acid pathway, and it is mainly associated with the liver and adipose tissue. All membrane-localized enzymes are coloured dark green in the image. First, dihydroxyacetone phosphate (or glycerone phosphate) from glycolysis is used by the cytosolic enzyme glycerol-3-phosphate dehydrogenase [NAD(+)] to synthesize sn-glycerol 3-phosphate. Second, the mitochondrial outer membrane enzyme glycerol-3-phosphate acyltransferase esterifies an acyl-group to the sn-1 position of sn-glycerol 3-phosphate to form 1-acyl-sn-glycerol 3-phosphate (lysophosphatidic acid or LPA). The next three steps are localized to the endoplasmic reticulum membrane. The enzyme 1-acyl-sn-glycerol-3-phosphate acyltransferase converts LPA into phosphatidic acid (1,2-diacyl-sn-glycerol 3-phosphate) by esterifying an acyl-group to the sn-2 position of the glycerol backbone. Next, magnesium-dependent phosphatidate phosphatase catalyzes the conversion of phosphatidic acid into diacylglycerol. Last, the enzyme diacylglycerol O-acyltransferase synthesizes triacylglycerol from diacylglycerol and a fatty acyl-CoA.

Proteins:
Glycerol-3-phosphate dehydrogenase [NAD(+)], cytoplasmic (Gpd1, P13707); Glycerol-3-phosphate dehydrogenase [NAD(+)], cytoplasmic (Gpd1, Q5DTS5); Glycerol-3-phosphate acyltransferase; 1-acyl-sn-glycerol-3-phosphate acyltransferase

Genes in the diagram:
Gpam, Agpat1, Lpin1, Dgat1

Metabolites:
Clupanodonoyl-CoA; Coenzyme A; DG(16:1(9Z)/22:5(7Z,10Z,13Z,16Z,19Z)/0:0); Dihydroxyacetone phosphate; Glycerol 3-phosphate; Hydrogen Ion; LysoPA(16:1(9Z)/0:0); NAD; NADH; Osbondoyl-CoA; PA(16:1(9Z)/22:5(7Z,10Z,13Z,16Z,19Z)); Palmitoleyl-CoA; Phosphate; TG(16:1(9Z)/22:5(7Z,10Z,13Z,16Z,19Z)/22:5(4Z,7Z,10Z,13Z,16Z)); Water

Reactions among these elements:
1. Dihydroxyacetone phosphate + NADH => Glycerol 3-phosphate + NAD; catalyst: Glycerol-3-phosphate dehydrogenase [NAD(+)], cytoplasmic (Gpd1)
2. Palmitoleyl-CoA + Glycerol 3-phosphate => Coenzyme A + LysoPA(16:1(9Z)/0:0); catalyst: Glycerol-3-phosphate acyltransferase (Gpam), glycerol-3-phosphate acyltransferase
3. LysoPA(16:1(9Z)/0:0) + Clupanodonoyl-CoA => Coenzyme A + PA(16:1(9Z)/22:5(7Z,10Z,13Z,16Z,19Z)); catalyst: 1-Acyl-sn-glycerol-3-phosphate acyltransferase (Agpat2)
4. PA(16:1(9Z)/22:5(7Z,10Z,13Z,16Z,19Z)) + Water => DG(16:1(9Z)/22:5(7Z,10Z,13Z,16Z,19Z)/0:0) + Phosphate; catalyst: Phosphatidate phosphatase (Lpin1)
5. DG(16:1(9Z)/22:5(7Z,10Z,13Z,16Z,19Z)/0:0) + Osbondoyl-CoA => TG(16:1(9Z)/22:5(7Z,10Z,13Z,16Z,19Z)/22:5(4Z,7Z,10Z,13Z,16Z)) + Coenzyme A; catalyst: Diacylglycerol O-acyltransferase

Pathway: De Novo Triacylglycerol Biosynthesis TG(16:1(9Z)/22:5(7Z,10Z,13Z,16Z,19Z)/22:5(4Z,7Z,10Z,13Z,16Z)) (PW137173)